Path2Models BMID000000141874: Cysteine and methionine metabolism
Organism: Sphaerobacter thermophilus (strain DSM 20745 / S 6022)
35 reactions and 35 genes.
The model assigns no subsystems; reactions are grouped by the KEGG pathway of their KEGG reaction, so a group may be only a fragment of its pathway. Arrows are two-way because the pipeline did not curate directions.

1. L-serine hydro-lyase (adding homocysteine; L-cystathionine-forming) (MNXR1363_i), EC 4.2.1.22
   H2O + L-cystathionine dizwitterion <-> homocysteine zwitterion + L-serine  (intracellular)
   Genes: Sthe_2024 or MetaCyc_GHJN_628_MONOMER or MetaCyc_GHJN_2079_MONOMER

2. 5-Methyltetrahydropteroyltri-L-glutamate:L-homocysteine S-methyltransferase (MNXR7613_i), EC 2.1.1.14
   homocysteine zwitterion + 5-methyltetrahydropteroyltri-L-glutamate(4-) <-> tetrahydropteroyltri-L-glutamate(4-) + L-methionine zwitterion  (intracellular)
   Genes: Sthe_2815 or MetaCyc_GHJN_2871_MONOMER

3. ATP:L-methionine S-adenosyltransferase (MNXR3487_i), EC 2.5.1.6
   H2O + ATP + L-methionine zwitterion <-> diphosphate(3-) + S-adenosyl-L-methionine + phosphate  (intracellular)
   Genes: Sthe_1122 or MetaCyc_GHJN_1146_MONOMER

4. S-Adenosyl-L-methionine:L-homocysteine S-methyltransferase (MNXR2929_i), EC 2.1.1.-, 2.1.1.10
   H(+) + S-adenosyl-L-homocysteine + L-methionine zwitterion <-> homocysteine zwitterion + S-adenosyl-L-methionine  (intracellular)
   Genes: Sthe_2815

5. S-adenosyl-L-methionine carboxy-lyase [(5-deoxy-5-adenosyl)(3-aminopropyl)methylsulfonium-forming] (MNXR484_i), EC 4.1.1.50
   H(+) + S-adenosyl-L-methionine <-> CO(2) + S-adenosylmethioninaminium  (intracellular)

6. S-adenosylmethioninamine:spermidine 3-aminopropyltransferase (MNXR4895_i), EC 2.5.1.16, 2.5.1.22
   H(+) + 5'-S-methyl-5'-thioadenosine + spermine(4+) <-> spermidine(3+) + S-adenosylmethioninaminium  (intracellular)
   Genes: MetaCyc_GHJN_1209_MONOMER

7. S-Adenosyl-L-homocysteine hydrolase (MNXR578_i), EC 3.3.1.1
   S-adenosyl-L-homocysteine + H2O <-> homocysteine zwitterion + adenosine  (intracellular)
   Genes: Sthe_1121 or MetaCyc_GHJN_1145_MONOMER

8. O4-succinyl-L-homoserine:hydrogen sulfide S-(3-amino-3-carboxypropyl)transferase (MNXR32404_i), EC 2.5.1.-, 2.5.1.48, 4.2.99.9
   O-succinyl-L-homoserinate(1-) + hydrogen sulfide <-> homocysteine zwitterion + succinate(2-)  (intracellular)
   Genes: Sthe_0034 or Sthe_2023

9. O-acetyl-L-homoserine acetate-lyase (L-homocysteine forming) (MNXR14935_i), EC 2.5.1.49
   H(+) + thioredoxin + trioxidosulfanidosulfate(1-) + O-acetyl-L-homoserine zwitterion <-> homocysteine zwitterion + thioredoxin disulfide + acetate + HSO(3)(-)  (intracellular)
   Genes: Sthe_0034 or Sthe_2023 or Sthe_1543

10. O3-acetyl-L-serine:hydrogen-sulfide 2-amino-2-carboxyethyltransferase (MNXR30965_i), EC 2.5.1.47, 2.5.1.49, 2.5.1.65, 4.2.99.8
   acetate + L-cysteine zwitterion <-> O-acetyl-L-serine zwitterion + hydrogen sulfide  (intracellular)
   Genes: Sthe_0620 or MetaCyc_GHJN_628_MONOMER

11. acetyl-CoA:L-serine O-acetyltransferase (MNXR4808_i), EC 2.3.1.30
   CoA + O-acetyl-L-serine zwitterion <-> acetyl-CoA(4-) + L-serine  (intracellular)

12. Acetyl-CoA:L-homoserine O-acetyltransferase (MNXR3046_i), EC 2.3.1.31
   CoA + O-acetyl-L-homoserine zwitterion <-> acetyl-CoA(4-) + L-homoserine zwitterion  (intracellular)
   Genes: Sthe_1316 or Sthe_1542 or MetaCyc_GHJN_1582_MONOMER

13. L-Homoserine:NAD+ oxidoreductase (MNXR3044_i), EC 1.1.1.3
   H(+) + NADH(2-) + L-aspartate 4-semialdehyde <-> L-homoserine zwitterion + NAD(+)  (intracellular)
   Genes: Sthe_1548

14. L-homoserine:NADP+ oxidoreductase (MNXR3045_i), EC 1.1.1.3
   H(+) + L-aspartate 4-semialdehyde + NADPH <-> L-homoserine zwitterion + NADP(+)  (intracellular)
   Genes: Sthe_1548 or MetaCyc_GHJN_1588_MONOMER

15. L-Aspartate-4-semialdehyde:NADP+ oxidoreductase (phosphorylating) (MNXR832_i), EC 1.2.1.11
   H(+) + 4-phosphonato-L-aspartic acid(2-) + NADPH <-> L-aspartate 4-semialdehyde + NADP(+) + phosphate  (intracellular)
   Genes: Sthe_1549 or MetaCyc_GHJN_1589_MONOMER

16. O3-Acetyl-L-serine acetate-lyase (adding hydrogen sulfide) (MNXR1354_i), EC 2.5.1.47, 2.5.1.48
   H(+) + S-sulfo-L-cysteine + acetate <-> trioxidosulfanidosulfate(1-) + O-acetyl-L-serine zwitterion  (intracellular)
   Genes: MetaCyc_GHJN_628_MONOMER

17. 3-Mercaptopyruvate:cyanide sulfurtransferase (MNXR5885_i), EC 2.8.1.2
   pyruvate + trioxidosulfanidosulfate(1-) <-> 3-mercaptopyruvate + HSO(3)(-)  (intracellular)
   Genes: Sthe_1520

18. L-cysteine:2-oxoglutarate aminotransferase (MNXR1357_i), EC 2.6.1.1
   2-oxoglutarate + L-cysteine zwitterion <-> 3-mercaptopyruvate + glutamate(1-)  (intracellular)
   Genes: Sthe_0843 or Sthe_2604 or Sthe_3070

19. L-Cysteine:2-oxoglutarate aminotransferase (MNXR30967_i), EC 2.6.1.1, 2.6.1.3
   2-oxoglutarate + L-cysteine zwitterion <-> 3-mercaptopyruvate + L-glutamate  (intracellular)
   Genes: Sthe_0843 or Sthe_2604 or Sthe_3070

20. L-cysteate:2-oxoglutarate aminotransferase (MNXR31786_i), EC 2.6.1.1
   2-oxoglutarate + L-cysteate(1-) <-> 3-sulfonatopyruvate(2-) + L-glutamate  (intracellular)
   Genes: Sthe_0843 or Sthe_2604 or Sthe_3070

21. 3-sulfino-L-alanine:2-oxoglutarate aminotransferase (MNXR54915_i), EC 2.6.1.-, 2.6.1.1
   2-oxoglutarate + 3-sulfino-L-alanine <-> 3-sulfinyl-pyruvate + L-glutamate  (intracellular)
   Genes: Sthe_0843 or Sthe_2604 or Sthe_3070

22. D-cysteine sulfide-lyase (deaminating; pyruvate-forming) (MNXR33930_i), EC 4.4.1.15
   H2O + D-cysteine zwitterion <-> H(+) + NH4(+) + pyruvate + hydrogen sulfide  (intracellular)
   Genes: Sthe_0126

23. O-acetyl-L-homoserine:hydrogen sulfide S-(3-amino-3-carboxypropyl)transferase (MNXR30666_i), EC 2.5.1.49, 4.2.99.10, 4.2.99.8
   O-acetyl-L-homoserine zwitterion + hydrogen sulfide <-> homocysteine zwitterion + acetate  (intracellular)
   Genes: Sthe_1543 or Sthe_0034 or Sthe_2023 or MetaCyc_GHJN_2871_MONOMER or MetaCyc_GHJN_1583_MONOMER

24. O-Acetyl-L-homoserine succinate-lyase (adding cysteine) (MNXR3488_i), EC 2.5.1.48, 2.5.1.49, 4.2.99.9
   H(+) + acetate + L-cystathionine dizwitterion <-> L-cysteine zwitterion + O-acetyl-L-homoserine zwitterion  (intracellular)
   Genes: Sthe_0034 or Sthe_2023

25. O-Succinyl-L-homoserine succinate-lyase (adding cysteine) (MNXR4843_i), EC 2.5.1.48, 4.2.99.9
   H(+) + succinate(2-) + L-cystathionine dizwitterion <-> L-cysteine zwitterion + O-succinyl-L-homoserinate(1-)  (intracellular)
   Genes: Sthe_0034 or Sthe_2023 or MetaCyc_GHJN_34_MONOMER or MetaCyc_GHJN_2078_MONOMER

26. L-cystathionine cysteine-lyase (deaminating; 2-oxobutanoate-forming) (MNXR1358_i), EC 4.4.1.1
   H2O + L-cystathionine dizwitterion <-> NH4(+) + 2-oxobutanoate + L-cysteine zwitterion  (intracellular)
   Genes: MetaCyc_GHJN_628_MONOMER

27. O-Succinyl-L-homoserine succinate-lyase (deaminating; 2-oxobutanoate-forming) (MNXR4845_i), EC 2.5.1.48, 4.2.99.9
   H(+) + H2O + O-succinyl-L-homoserinate(1-) <-> 2 H(+) + NH4(+) + 2-oxobutanoate + succinate(2-)  (intracellular)
   Genes: Sthe_0034 or Sthe_2023 or MetaCyc_GHJN_34_MONOMER or MetaCyc_GHJN_2078_MONOMER

28. L-cystathionine L-homocysteine-lyase (deaminating; pyruvate-forming) (MNXR1361_i), EC 4.4.1.8
   H2O + L-cystathionine dizwitterion <-> homocysteine zwitterion + NH4(+) + pyruvate  (intracellular)
   Genes: MetaCyc_GHJN_2078_MONOMER

29. 5-Methyltetrahydrofolate:L-homocysteine S-methyltransferase (MNXR3495_i), EC 2.1.1.13, 2.1.1.14
   L-methionine zwitterion + (6S)-5,6,7,8-tetrahydrofolate <-> homocysteine zwitterion + 5-methyltetrahydrofolate(2-)  (intracellular)
   Genes: Sthe_2815 or MetaCyc_GHJN_2871_MONOMER

30. Trimethylaminoacetate:L-homosysteine S-methyltransferase (MNXR949_i), EC 2.1.1.5
   homocysteine zwitterion + betaine <-> N,N-dimethylglycine zwitterion + L-methionine zwitterion  (intracellular)
   Genes: Sthe_2815

31. S-(5-deoxy-D-ribos-5-yl)-L-homocysteine homocysteine-lyase [(4S)-4,5-dihydroxypentan-2,3-dione-forming] (MNXR4623_i), EC 4.4.1.21
   homocysteine zwitterion + (S)-4,5-dihydroxypentane-2,3-dione <-> S-(5-deoxy-D-ribos-5-yl)-L-homocysteine zwitterion  (intracellular)

32. S-Adenosyl-L-homocysteine homocysteinylribohydrolase (MNXR579_i), EC 3.2.2.9
   adenine + S-(5-deoxy-D-ribos-5-yl)-L-homocysteine zwitterion <-> S-adenosyl-L-homocysteine + H2O  (intracellular)

33. ATP:L-aspartate 4-phosphotransferase (MNXR861_i), EC 2.7.2.4
   ATP + L-aspartate(1-) <-> 4-phosphonato-L-aspartic acid(2-) + ADP  (intracellular)
   Genes: Sthe_2674 or MetaCyc_GHJN_2729_MONOMER

34. 5-Methylthio-5-deoxy-D-ribose-1-phosphate ketol-isomerase (MNXR3650_i), EC 5.3.1.23
   S-methyl-5-thio-alpha-D-ribose 1-phosphate(2-) <-> S-methyl-5-thio-D-ribulose 1-phosphate(2-)  (intracellular)
   Genes: Sthe_1120 or MetaCyc_GHJN_1144_MONOMER

35. S-methyl-5'-thioadenosine:phosphate S-methyl-5-thio-alpha-D-ribosyl-transferase (MNXR3639_i), EC 2.4.2.28
   adenine + S-methyl-5-thio-alpha-D-ribose 1-phosphate(2-) <-> 5'-S-methyl-5'-thioadenosine + phosphate  (intracellular)
   Genes: Sthe_1161 or MetaCyc_GHJN_1187_MONOMER